Pathway: Pantothenate and CoA biosynthesis - Chlamydia trachomatis F/11-96
KEGG pathway ctch00770
Organism: Chlamydia trachomatis F/11-96 (Prokaryotes > Bacteria > Chlamydiota > Chlamydia)
Projected from a reference pathway through KEGG orthologs, so not all of it need apply to this organism.
Class: Metabolism > Metabolism of cofactors and vitamins

Reactions
* Dephospho-CoA => CoA. ATP + Dephospho-CoA <=> ADP + CoA (R00130, EC 2.7.1.24). Catalysed by dephospho-CoA kinase: O173_02720.
* CoA + Apo-[acyl-carrier protein] => Acyl-carrier protein + Adenosine 3',5'-bisphosphate. CoA + Apo-[acyl-carrier protein] <=> Adenosine 3',5'-bisphosphate + Acyl-carrier protein (R01625, EC 2.7.8.7). Catalysed by holo-[acyl-carrier protein] synthase: O173_00540.
